Sulfur cycle - Providencia stuartii ATCC 33672
KEGG pathway psx01320
Organism: Providencia stuartii ATCC 33672 (Prokaryotes > Bacteria > Enterobacteria > Providencia)
Derived from the reference map by orthology, which does not show that the pathway is active here.
Class: Pathway map

Assimilatory sulfate reduction, sulfate => H2S (module M00176, complete in this genome)
Step 1: Sulfate => Adenylyl sulfate. ATP + Sulfate <=> Diphosphate + Adenylyl sulfate (R00529, EC 2.7.7.4). Catalysed by sulfate adenylyltransferase subunit 1: cysN (DR96_234); sulfate adenylyltransferase subunit 2: cysD (DR96_235).
Step 2: Adenylyl sulfate => 3'-Phosphoadenylyl sulfate. ATP + Adenylyl sulfate <=> ADP + 3'-Phosphoadenylyl sulfate (R00509, EC 2.7.1.25). Catalysed by adenylylsulfate kinase: cysC (DR96_233).
Step 3: 3'-Phosphoadenylyl sulfate => Sulfite. Thioredoxin + 3'-Phosphoadenylyl sulfate <=> Thioredoxin disulfide + Sulfite + Adenosine 3',5'-bisphosphate (R02021, EC 1.8.4.8). Catalysed by phosphoadenosine phosphosulfate reductase: cysH (DR96_242).
Step 4: Sulfite => Hydrogen sulfide. Hydrogen sulfide + 3 NADP+ + 3 H2O <=> Sulfite + 3 NADPH + 3 H+ (R00858, EC 1.8.1.2). Catalysed by sulfite reductase (NADPH) flavoprotein alpha-component: DR96_244; sulfite reductase (NADPH) hemoprotein beta-component: cysI (DR96_243).

Further reactions
* Hydrogen sulfide => L-Cysteine. O-Acetyl-L-serine + Hydrogen sulfide <=> L-Cysteine + Acetate (R00897, EC 2.5.1.47). Catalysed by cysteine synthase: cysK (DR96_3740).
* Links Tetrathionate and Thiosulfate. Tetrathionate + 2 e- <=> 2 Thiosulfate (R10150). Catalysed by tetrathionate reductase subunit A: DR96_2508; tetrathionate reductase subunit B: DR96_2506; tetrathionate reductase subunit C: DR96_2507.

Modules complete in this genome
* Cysteine biosynthesis, serine => cysteine (M00021)
* Assimilatory sulfate reduction, sulfate => H2S (M00176)
